Transport in an organism or community that the file does not name
Subsystem of iSDY_1059 (pascalaldo/bigg_models_data), a genome-scale metabolic model of an organism or community that the file does not name. It holds 32 reactions and 7 genes.

- octadecenoate (n-C18:1) [periplasm] + H+ [periplasm] => octadecenoate (n-C18:1) [cytosol] + H+ [cytosol]. Octadecenoate transport via proton symport, encoded by SDY_2550.
- H+ [periplasm] + Glycine betaine [periplasm] <=> H+ [cytosol] + Glycine betaine [cytosol]. betaine (glycine betaine) transport in/out via proton symport, encoded by SDY_4102.
- Hexadecanoate (n-C16:0) [periplasm] + H+ [periplasm] => H+ [cytosol] + Hexadecanoate (n-C16:0) [cytosol]. Hexadecanoate transport via proton symport, encoded by SDY_2545.
- 1-deoxy-D-xylulose [extracellular space] <=> 1-deoxy-D-xylulose [periplasm]. 1-deoxy-d-xyluose transport, encoded by SDY_0861.
- N-Ribosylnicotinamide [periplasm] => N-Ribosylnicotinamide [cytosol]. Nicotinamide riboside transport, encoded by SDY_0695.
- octadecanoate (n-C18:0) [periplasm] + H+ [periplasm] => octadecanoate (n-C18:0) [cytosol] + H+ [cytosol]. Octadecanoate transport via proton symport, encoded by SDY_2550.
- L-gulonate [extracellular space] <=> L-gulonate [periplasm]. L-gulonate transport, encoded by SDY_0861.
- H+ [periplasm] + tetradecanoate (n-C14:0) [periplasm] => H+ [cytosol] + tetradecanoate (n-C14:0) [cytosol]. Tetradecanoate transport via proton symport, encoded by SDY_2551.
- Dodecanoate (n-C12:0) [periplasm] + H+ [periplasm] => H+ [cytosol] + Dodecanoate (n-C12:0) [cytosol]. Dodecanoate transport via proton symport, encoded by SDY_2551.
- myo-Inositol [periplasm] + H+ [periplasm] => myo-Inositol [cytosol] + H+ [cytosol]. myo-inositol transport, no gene assigned.
- H+ [extracellular space] + myo-Inositol [extracellular space] <=> myo-Inositol [cytosol] + H+ [cytosol]. inositol transport in via proton symport, no gene assigned.
- tricarballylate [extracellular space] => tricarballylate [periplasm]. tricarballylate transport into periplasm, no gene assigned.
- L-Leucine [periplasm] + Sodium [periplasm] <=> Sodium [cytosol] + L-Leucine [cytosol]. L-leucine transport in via sodium symport, encoded by SDY_0336.
- 4-Hydroxy-L-threonine [extracellular space] <=> 4-Hydroxy-L-threonine [periplasm]. 4-hydroxy-L-threonine transport, encoded by SDY_0861.
- Citrate [periplasm] + Succinate [cytosol] => Succinate [periplasm] + Citrate [cytosol]. Citrate transport via succinate antiport (periplasm), no gene assigned.
- Butyrate (n-C4:0) [periplasm] + H+ [periplasm] <=> Butyrate (n-C4:0) [cytosol] + H+ [cytosol]. Butyrate transport via proton symport; reversible (periplasm), no gene assigned.
- H+ [periplasm] + psicoselysine [periplasm] => H+ [cytosol] + psicoselysine [cytosol]. psicoselysine transport via proton symport (periplasm), no gene assigned.
- 3-(3-hydroxy-phenyl)propionate [periplasm] + H+ [periplasm] <=> 3-(3-hydroxy-phenyl)propionate [cytosol] + H+ [cytosol]. 3-(3-hydroxyphenyl)propionate transport via proton symport; reversible (periplasm), no gene assigned.
- Cytosine [periplasm] + H+ [periplasm] => Cytosine [cytosol] + H+ [cytosol]. cytosine transport in via proton symport (periplasm), no gene assigned.
- D-Galactonate [periplasm] + H+ [periplasm] => D-Galactonate [cytosol] + H+ [cytosol]. D-galactonate transport via proton symport (periplasm), no gene assigned.
- Phosphoenolpyruvate [cytosol] + 2(alpha-D-Mannosyl)-D-glycerate [periplasm] => Pyruvate [cytosol] + 2(alpha-D-Mannosyl-6-phosphate)-D-glycerate [cytosol]. 2-O-alpha-mannosyl-D-glycerate transport via PEP:Pyr PTS (periplasm), no gene assigned.
- L-Xylulose [periplasm] + H+ [periplasm] => H+ [cytosol] + L-Xylulose [cytosol]. L-xylulose transport in via proton symport (periplasm), no gene assigned.
- ATP [cytosol] + H2O [cytosol] + D-Allose [periplasm] => D-Allose [cytosol] + Phosphate [cytosol] + H+ [cytosol] + ADP [cytosol]. D-allose transport via ABC system (periplasm), no gene assigned.
- S-Methyl-L-methionine [periplasm] + H+ [periplasm] => H+ [cytosol] + S-Methyl-L-methionine [cytosol]. S-methylmethionine permease (periplasm), no gene assigned.
- Cyanate [periplasm] + H+ [periplasm] => Cyanate [cytosol] + H+ [cytosol]. Cyanate transport via proton symport (periplasm), no gene assigned.
- H+ [periplasm] + Acetoacetate [periplasm] <=> Acetoacetate [cytosol] + H+ [cytosol]. acetoacetate transport via proton symport  (periplasm), no gene assigned.
- Cytidine [periplasm] + H+ [periplasm] <=> Cytidine [cytosol] + H+ [cytosol]. cytidine transport in via proton symport; reversible (periplasm), no gene assigned.
- H+ [periplasm] + Xanthosine [periplasm] <=> Xanthosine [cytosol] + H+ [cytosol]. Xanthosine transport via proton symport (periplasm), no gene assigned.
- H+ [periplasm] + L-Idonate [periplasm] <=> H+ [cytosol] + L-Idonate [cytosol]. L-idonate transport via proton symport; reversible (periplasm) (EC 3.6.3), no gene assigned.
- H+ [periplasm] + 5-Dehydro-D-gluconate [periplasm] <=> 5-Dehydro-D-gluconate [cytosol] + H+ [cytosol]. 5-Dehydro-D-gluconate transport via proton symport; reversible (periplasm), no gene assigned.
- Uridine [periplasm] + H+ [periplasm] <=> Uridine [cytosol] + H+ [cytosol]. uridine transport in via proton symport; reversible (periplasm), no gene assigned.
- H+ [periplasm] + 3-hydroxycinnamic acid [periplasm] <=> 3-hydroxycinnamic acid [cytosol] + H+ [cytosol]. 3-hydroxycinnamic acid transport via proton symport; reversible (periplasm), no gene assigned.